AGORA2 Helicobacter pylori HP250BFiii: Ubiquinone and other terpenoid-quinone biosynthesis
Organism: Helicobacter pylori HP250BFiii
19 reactions and 8 genes.
Reactions are grouped by the subsystem they have in other AGORA2 strains.

reaction | equation | compartment | EC | gene rule | PMID
S-adenosylmethione:2-demthylmenaquinone methyltransferase (menaquinone 8) | 2-Demethylmenaquinone 8 + S-Adenosyl-L-methionine <=> S-Adenosyl-L-homocysteine + H+ + Menaquinone 8 | cytoplasm | - | 1159073.3.628.peg | -
Chorismate dehydratase | chorismate => 3-[(1-Carboxyvinyl)oxy]benzoate + H2O | cytoplasm | - | 1159073.3.892.peg | -
Aminodeoxyfutalosine synthase | 3-[(1-Carboxyvinyl)oxy]benzoate + S-Adenosyl-L-methionine + H2O => 6-Amino-6-deoxyfutalosine + Bicarbonate + L-methionine | cytoplasm | - | 1159073.3.424.peg | -
Aminodeoxyfutalosine deaminase | 6-Amino-6-deoxyfutalosine + H2O => Futalosinate + Ammonium | cytoplasm | - | 1159073.3.1549.peg | -
Futalosine hydrolase | Futalosinate + H2O => Dehypoxanthine futalosinate + Hypoxanthine | cytoplasm | - | 1159073.3.1549.peg | -
Dehypoxanthine futalosine:S-adenosyl-L-methionine oxidoreductase (cyclizing) | S-Adenosyl-L-methionine + Dehypoxanthine futalosinate => Cyclic dehypoxanthine futalosine + 5-Deoxyadenosine + H+ + L-methionine | cytoplasm | - | 1159073.3.422.peg | -
1,4-dihydroxy-6-naphthoate synthase (predicted reaction) | Cyclic dehypoxanthine futalosine => 1,4-dihydroxy-6-naphthoate + D-Glyceraldehyde | cytoplasm | - | 1159073.3.83.peg | -
1,4-dihydroxy-6-naphthoate octaprenyltransferase (predicted reaction) | 1,4-dihydroxy-6-naphthoate + H+ + all-trans-Octaprenyl diphosphate => 2-Demethylmenaquinol 8 + CO2 + Diphosphate | cytoplasm | - | 1159073.3.200.peg or 1159073.3.296.peg | -
S-adenosylmethione:2-demthylmenaquinole methyltransferase (menaquinone 8) | 2-Demethylmenaquinol 8 + S-Adenosyl-L-methionine => S-Adenosyl-L-homocysteine + H+ + Menaquinol 8 | cytoplasm | 2.1.1.163 | - | -
Aminodeoxyfutalosine nucleosidase | 6-Amino-6-deoxyfutalosine + H2O => Adenine + Dehypoxanthine futalosinate + H+ | cytoplasm | - | 1159073.3.1549.peg | -
Chorismate pyruvate lyase | chorismate => 4-hydroxybenzoate + Pyruvate | cytoplasm | 4.1.3.40 | - | -
Hydroxybenzoate octaprenyltransferase | 4-hydroxybenzoate + all-trans-Octaprenyl diphosphate => 3-Octaprenyl-4-hydroxybenzoate + Diphosphate | cytoplasm | 2.5.1.39 | - | -
Octaprenyl-hydroxybenzoate decarboxylase | 3-Octaprenyl-4-hydroxybenzoate + H+ => 2-Octaprenylphenol + CO2 | cytoplasm | 4.1.1.- | - | -
2-Octaprenylphenol hydroxylase (anaerobic) | 2-Octaprenylphenol + 2 ATP + 3 H2O + NAD+ => 2-Octaprenyl-6-hydroxyphenol + 2 ADP + 3 H+ + NADH + 2 phosphate | cytoplasm | - | - | -
2-octaprenyl-6-hydroxyphenol methylase | 2-Octaprenyl-6-hydroxyphenol + S-Adenosyl-L-methionine => 2-Octaprenyl-6-methoxyphenol + S-Adenosyl-L-homocysteine + H+ | cytoplasm | 2.1.1.222, 2.1.1.64 | - | -
2-octaprenyl-6-methoxyphenol hydroxylase (anaerobic) | 2-Octaprenyl-6-methoxyphenol + 2 ATP + 3 H2O + NAD+ => 2-Octaprenyl-6-methoxy-1,4-benzoquinol + 2 ADP + 3 H+ + NADH + 2 phosphate | cytoplasm | 1.14.13.- | - | -
2-Octaprenyl-6-methoxy-benzoquinol methylase | 2-Octaprenyl-6-methoxy-1,4-benzoquinol + S-Adenosyl-L-methionine => 2-Octaprenyl-3-methyl-6-methoxy- 1,4-benzoquinol + S-Adenosyl-L-homocysteine + H+ | cytoplasm | 2.1.1.201 | - | -
2-Octaprenyl-3-methyl-6-methoxy-1,4-benzoquinol hydroxylase (anaerobic) | 2-Octaprenyl-3-methyl-6-methoxy- 1,4-benzoquinol + 2 ATP + 3 H2O + NAD+ => 2-Octaprenyl-3-methyl-5-hydroxy-6-methoxy-1,4-benzoquinol + 2 ADP + 3 H+ + NADH + 2 phosphate | cytoplasm | 1.14.13.- | - | -
3-Dimethylubiquinonol 3-methyltransferase | 2-Octaprenyl-3-methyl-5-hydroxy-6-methoxy-1,4-benzoquinol + S-Adenosyl-L-methionine => S-Adenosyl-L-homocysteine + H+ + Ubiquinol-8 | cytoplasm | 2.1.1.64 | - | -

Genes: 1159073.3.1549.peg, 1159073.3.424.peg, 1159073.3.628.peg, 1159073.3.892.peg, 1159073.3.200.peg, 1159073.3.296.peg, 1159073.3.83.peg, 1159073.3.422.peg